One subsystem of SRR9220687.asm1 (Gibbons-Lab/2021_microbiome_course_data), a genome-scale metabolic model of an organism or community that the file does not name: 3 reactions and 2 genes.
The model file names no subsystems; reactions are grouped by the subsystem or pathway that their identifiers have in BiGG, VMH, KEGG or MetaCyc, so a group may be only a fragment of its pathway.

reaction | equation | compartment | EC | gene rule | PMID
UDP-N-acetylglucosamine diphosphorylase | N-Acetyl-D-glucosamine 1-phosphate + UTP + H+ → Diphosphate + UDP-N-acetyl-D-glucosamine | cytosol | - | k141_12_357 | -
UDP-N-acetylglucosamine 1-carboxyvinyltransferase | Phosphoenolpyruvate + UDP-N-acetyl-D-glucosamine → Phosphate + UDP-N-acetyl-3-O-(1-carboxyvinyl)-D-glucosamine | cytosol | - | k141_21_218 | -
UDP-N-acetylglucosamine-N-acetylmuramyl-(pentapeptide)pyrophosphoryl-undecaprenol N-acetylglucosamine transferase | Undecaprenyl-diphospho-N-acetylmuramoyl-L-alanyl-gamma-D-glutamyl-L-lysyl-D-alanyl-D-alanine + UDP-N-acetyl-D-glucosamine ⇌ Undecaprenyl-diphospho-N-acetylmuramoyl-(N-acetylglucosamine)-L-alanyl-gamma-D-glutamyl-L-lysyl-D-alanyl-D-alanine + UDP + H+ | cytosol | - | - | -

Subsystem: Cell Wall/Membrane/Envelope Metabolism